A KEGG organism pathway
Organism: Treponema putidum (Prokaryotes > Bacteria > Spirochaetota > Treponema) (part 2 of 3)
Derived from the reference map by orthology, which does not show that the pathway is active here.

[Reaction sequence 15 (genes listed for only part of it)]
6. Glutaryl-[acp] methyl ester <=> 3-Ketopimeloyl-[acp] methyl ester. Glutaryl-[acp] methyl ester + Malonyl-[acyl-carrier protein] <=> 3-Ketopimeloyl-[acp] methyl ester + CO2 + Acyl-carrier protein (R10119, EC 2.3.1.179). Catalysed by 3-oxoacyl-[acyl-carrier-protein] synthase II: JO40_05240.
7. 3-Ketopimeloyl-[acp] methyl ester <=> 3-Hydroxypimeloyl-[acp] methyl ester. 3-Ketopimeloyl-[acp] methyl ester + NADPH + H+ <=> 3-Hydroxypimeloyl-[acp] methyl ester + NADP+ (R10120, EC 1.1.1.100). Catalysed by 3-oxoacyl-[acyl-carrier protein] reductase: JO40_02730.
8. 3-Hydroxypimeloyl-[acp] methyl ester <=> Enoylpimeloyl-[acp] methyl ester. 3-Hydroxypimeloyl-[acp] methyl ester <=> Enoylpimeloyl-[acp] methyl ester + H2O (R10121, EC 4.2.1.59). Catalysed by 3-hydroxyacyl-[acyl-carrier-protein] dehydratase: JO40_08165.
9. Enoylpimeloyl-[acp] methyl ester <=> Pimeloyl-[acyl-carrier protein] methyl ester. Reaction R10122. No gene is listed for this step.
10. Pimeloyl-[acyl-carrier protein] methyl ester <=> Pimeloyl-[acyl-carrier protein]. Reaction R09725. No gene is listed for this step.

[Reaction sequence 16 (genes listed for only part of it)]
1. Uroporphyrinogen III <=> Precorrin 2. Reaction R03194. No gene is listed for this step.
2. Precorrin 2 <=> Precorrin 3A. S-Adenosyl-L-methionine + Precorrin 2 <=> S-Adenosyl-L-homocysteine + Precorrin 3A + H+ (R03948, EC 2.1.1.130). Catalysed by precorrin-2/cobalt-factor-2 C20-methyltransferase: JO40_03445.
3. Precorrin 3A <=> Precorrin 3B. Reaction R05217. No gene is listed for this step.
4. Precorrin 3B <=> Precorrin 4. S-Adenosyl-L-methionine + Precorrin 3B <=> S-Adenosyl-L-homocysteine + Precorrin 4 (R05180, EC 2.1.1.131). Catalysed by precorrin-3B C17-methyltransferase / cobalt-factor III methyltransferase: JO40_02640.
5. Precorrin 4 <=> Precorrin 5. S-Adenosyl-L-methionine + Precorrin 4 <=> S-Adenosyl-L-homocysteine + Precorrin 5 (R05181, EC 2.1.1.133). Catalysed by precorrin-4/cobalt-precorrin-4 C11-methyltransferase: cbiF.
6. Precorrin 5 <=> Precorrin 6X. Reaction R05219. No gene is listed for this step.
7. Precorrin 6X <=> Precorrin 6Y. Precorrin 6Y + NADP+ <=> Precorrin 6X + NADPH + H+ (R05150, EC 1.3.1.54). Catalysed by precorrin-6A/cobalt-precorrin-6A reductase: JO40_02635.
8. Precorrin 6Y <=> Precorrin 8X. Reaction R05149. No gene is listed for this step.
9. Precorrin 8X <=> Hydrogenobyrinate (R05177, EC 5.4.99.61). Catalysed by precorrin-8X/cobalt-precorrin-8 methylmutase: cbiC.
10. Hydrogenobyrinate <=> Hydrogenobyrinate a,c diamide. Hydrogenobyrinate + 2 L-Glutamine + 2 ATP + 2 H2O <=> Hydrogenobyrinate a,c diamide + 2 Orthophosphate + 2 L-Glutamate + 2 ADP (R05224, EC 6.3.5.9). Catalysed by cobyrinic acid a,c-diamide synthase: JO40_03450.
11. Hydrogenobyrinate a,c diamide <=> Cob(II)yrinate a,c diamide. Reaction R05227. No gene is listed for this step.

[Reaction sequence 17 (genes listed for only part of it)]
1. ADP <=> dADP. dADP + Thioredoxin disulfide + H2O <=> Thioredoxin + ADP (R02017, EC 1.17.4.1). Catalysed by ribonucleoside-diphosphate reductase alpha chain: JO40_04135; ribonucleoside-diphosphate reductase beta chain: JO40_04240.
2. dADP <=> dATP. Reaction R01137. No gene is listed for this step.
3. New starting compound: GDP <=> dGDP. dGDP + Thioredoxin disulfide + H2O <=> GDP + Thioredoxin (R02019, EC 1.17.4.1). Catalysed by ribonucleoside-diphosphate reductase alpha chain: JO40_04135; ribonucleoside-diphosphate reductase beta chain: JO40_04240.
4. dGDP <=> dGTP. Reaction R01857. No gene is listed for this step.
5. New starting compound: CDP <=> dCDP. dCDP + Thioredoxin disulfide + H2O <=> Thioredoxin + CDP (R02024, EC 1.17.4.1). Catalysed by ribonucleoside-diphosphate reductase alpha chain: JO40_04135; ribonucleoside-diphosphate reductase beta chain: JO40_04240.
6. dCDP <=> dCTP. Reaction R02326. No gene is listed for this step.
7. New starting compound: UDP <=> dUDP. dUDP + Thioredoxin disulfide + H2O <=> Thioredoxin + UDP (R02018, EC 1.17.4.1). Catalysed by ribonucleoside-diphosphate reductase alpha chain: JO40_04135; ribonucleoside-diphosphate reductase beta chain: JO40_04240.
8. dUDP <=> dUTP. Reaction R02331. No gene is listed for this step.

[Reaction sequence 18 (genes listed for only part of it)]
1. IMP <=> Xanthosine 5'-phosphate. IMP + NAD+ + H2O <=> Xanthosine 5'-phosphate + NADH + H+ (R01130, EC 1.1.1.205). Catalysed by IMP dehydrogenase: JO40_03465.
2. Xanthosine 5'-phosphate <=> GMP. ATP + Xanthosine 5'-phosphate + Ammonia <=> AMP + Diphosphate + GMP (R01230, EC 6.3.5.2). Catalysed by GMP synthase (glutamine-hydrolysing): JO40_10620. Alternatively: ATP + Xanthosine 5'-phosphate + L-Glutamine + H2O <=> AMP + Diphosphate + GMP + L-Glutamate (R01231, EC 6.3.5.2). Catalysed by GMP synthase (glutamine-hydrolysing): JO40_10620.
3. GMP <=> GDP. Reaction R00332. No gene is listed for this step.
4. GDP <=> GTP. Reaction R00330. No gene is listed for this step.

[Reaction sequence 19 (genes listed for only part of it)]
1. UMP <=> UDP. ATP + UMP <=> ADP + UDP (R00158, EC 2.7.4.22). Catalysed by uridylate kinase: JO40_07710.
2. UDP <=> UTP. Reaction R00156. No gene is listed for this step.
3. UTP <=> CTP. ATP + UTP + Ammonia <=> ADP + Orthophosphate + CTP (R00571, EC 6.3.4.2). Catalysed by CTP synthase: JO40_01765. Alternatively: ATP + UTP + L-Glutamine + H2O <=> ADP + Orthophosphate + CTP + L-Glutamate (R00573, EC 6.3.4.2). Catalysed by CTP synthase: JO40_01765.
4. CTP <=> CDP. Reaction R00570. No gene is listed for this step.

[Reaction sequence 20 (genes listed for only part of it)]
1. Tetrahydrofolate <=> 5,10-Methylenetetrahydrofolate. 5,10-Methylenetetrahydrofolate + Glycine + H2O <=> Tetrahydrofolate + L-Serine (R00945, EC 2.1.2.1). Catalysed by glycine hydroxymethyltransferase: JO40_03455.
2. 5,10-Methylenetetrahydrofolate <=> 5,10-Methenyltetrahydrofolate. 5,10-Methylenetetrahydrofolate + NADP+ <=> 5,10-Methenyltetrahydrofolate + NADPH (R01220, EC 1.5.1.5). Catalysed by methylenetetrahydrofolate dehydrogenase (NADP+) / methenyltetrahydrofolate cyclohydrolase: JO40_05380.
3. 5,10-Methenyltetrahydrofolate <=> 10-Formyltetrahydrofolate. 5,10-Methenyltetrahydrofolate + H2O <=> 10-Formyltetrahydrofolate + H+ (R01655, EC 3.5.4.9). Catalysed by methylenetetrahydrofolate dehydrogenase (NADP+) / methenyltetrahydrofolate cyclohydrolase: JO40_05380; methenyltetrahydrofolate cyclohydrolase: JO40_03865.
4. 10-Formyltetrahydrofolate <=> Tetrahydrofolate. Reaction R00943. No gene is listed for this step.

[Reaction sequence 21 (genes listed for only part of it)]
1. D-Galactose <=> alpha-D-Galactose (R10619, EC 5.1.3.3). Catalysed by aldose 1-epimerase: JO40_12245.
2. alpha-D-Galactose <=> alpha-D-Galactose 1-phosphate. ATP + alpha-D-Galactose <=> ADP + alpha-D-Galactose 1-phosphate (R01092, EC 2.7.1.6). Catalysed by galactokinase: JO40_00540, JO40_01695.
3. alpha-D-Galactose 1-phosphate + UDP-glucose <=> UDP-alpha-D-galactose + D-Glucose 1-phosphate. Reaction R00955. No gene is listed for this step.
4. UDP-alpha-D-galactose <=> UDP-glucose. UDP-glucose <=> UDP-alpha-D-galactose (R00291, EC 5.1.3.2). Catalysed by UDP-glucose 4-epimerase: JO40_10930.

[Reaction sequence 22 (genes listed for only part of it)]
1. L-Methionine <=> S-Adenosyl-L-methionine. Orthophosphate + Diphosphate + S-Adenosyl-L-methionine <=> ATP + L-Methionine + H2O (R00177, EC 2.5.1.6). Catalysed by S-adenosylmethionine synthetase: JO40_00260.
2. S-Adenosyl-L-methionine <=> S-Adenosyl-L-homocysteine (R10404, EC 2.1.1.-). Catalysed by putative AdoMet-dependent methyltransferase: JO40_02145.
3. S-Adenosyl-L-homocysteine <=> S-Ribosyl-L-homocysteine. S-Adenosyl-L-homocysteine + H2O <=> S-Ribosyl-L-homocysteine + Adenine (R00194, EC 3.2.2.9). Catalysed by adenosylhomocysteine nucleosidase: JO40_05295.
4. S-Ribosyl-L-homocysteine <=> L-Homocysteine. Reaction R01291. No gene is listed for this step.
5. L-Homocysteine <=> L-Cystathionine. Reaction R10305. No gene is listed for this step.
6. L-Cystathionine <=> L-Cysteine. Reaction R01001. No gene is listed for this step.

[Reaction sequence 23 (genes listed for only part of it)]
1. UDP <=> dUDP. Reaction R02018 (JO40_04135, JO40_04240), as in step 7 of reaction sequence 17.
2. dUDP <=> dUTP. Reaction R02331. No gene is listed for this step.
3. dUTP <=> dUMP. dUTP + H2O <=> dUMP + Diphosphate (R02100, EC 3.6.1.23). Catalysed by dUTP diphosphatase: JO40_01590.
4. dUMP <=> dTMP. Reaction R02101 or R06613. No gene is listed for this step.
5. dTMP <=> dTDP. ATP + dTMP <=> ADP + dTDP (R02094, EC 2.7.4.9). Catalysed by dTMP kinase: JO40_05125.
6. dTDP <=> dTTP. Reaction R02093. No gene is listed for this step.

[Reaction sequence 24 (genes listed for only part of it)]
1. IMP <=> N6-(1,2-Dicarboxyethyl)-AMP. Reaction R01135. No gene is listed for this step.
2. N6-(1,2-Dicarboxyethyl)-AMP <=> AMP. N6-(1,2-Dicarboxyethyl)-AMP <=> Fumarate + AMP (R01083, EC 4.3.2.2). Catalysed by adenylosuccinate lyase: JO40_11810.
3. AMP <=> ADP. ATP + AMP <=> 2 ADP (R00127, EC 2.7.4.3). Catalysed by adenylate kinase: JO40_08665.
4. ADP <=> ATP. Reaction R00331. No gene is listed for this step.

[Reaction sequence 25]
1. Starch <=> D-Glucose 1-phosphate. Starch + Orthophosphate <=> Amylose + D-Glucose 1-phosphate (R02111, EC 2.4.1.1). Catalysed by glycogen phosphorylase: JO40_08925; 4-alpha-glucanotransferase: JO40_13190.
2. D-Glucose 1-phosphate <=> D-Glucose 6-phosphate (R08639, EC 5.4.2.2). Catalysed by phosphoglucomutase: JO40_06900, JO40_12320.

[Reaction sequence 26 (genes listed for only part of it)]
1. D-Glucose 1-phosphate <=> dTDP-glucose. dTTP + D-Glucose 1-phosphate <=> Diphosphate + dTDP-glucose (R02328, EC 2.7.7.24). Catalysed by glucose-1-phosphate thymidylyltransferase: JO40_09970.
2. dTDP-glucose <=> dTDP-4-oxo-6-deoxy-D-glucose. dTDP-glucose <=> dTDP-4-oxo-6-deoxy-D-glucose + H2O (R06513, EC 4.2.1.46). Catalysed by dTDP-glucose 4,6-dehydratase: JO40_09975.
3. dTDP-4-oxo-6-deoxy-D-glucose <=> dTDP-4-dehydro-beta-L-rhamnose. Reaction R06514. No gene is listed for this step.
4. dTDP-4-dehydro-beta-L-rhamnose <=> dTDP-L-rhamnose. Reaction R02777. No gene is listed for this step.

[Reaction sequence 27 (genes listed for only part of it)]
1. D-Glucose 1-phosphate <=> CDP-glucose. CTP + D-Glucose 1-phosphate <=> Diphosphate + CDP-glucose (R00956, EC 2.7.7.33). Catalysed by glucose-1-phosphate cytidylyltransferase: JO40_09795.
2. CDP-glucose <=> CDP-4-dehydro-6-deoxy-D-glucose. CDP-glucose <=> CDP-4-dehydro-6-deoxy-D-glucose + H2O (R02426, EC 4.2.1.45). Catalysed by CDP-glucose 4,6-dehydratase: JO40_09800.
3. CDP-4-dehydro-6-deoxy-D-glucose <=> CDP-4-dehydro-3,6-dideoxy-D-glucose. Reaction R03391 or R03392. No gene is listed for this step.
4. CDP-4-dehydro-3,6-dideoxy-D-glucose <=> CDP-abequose. Reaction R08711. No gene is listed for this step.

[Further reactions]
Fumarate <=> (S)-Malate. (S)-Malate <=> Fumarate + H2O (R01082, EC 4.2.1.2). Catalysed by fumarate hydratase subunit alpha: JO40_11680; fumarate hydratase subunit beta: JO40_11675.
Pyruvate <=> Phosphoenolpyruvate. ATP + Pyruvate + Orthophosphate <=> AMP + Phosphoenolpyruvate + Diphosphate (R00206, EC 2.7.9.1). Catalysed by pyruvate, orthophosphate dikinase: JO40_01985, JO40_11800.
2-Oxoglutarate <=> L-Glutamate. L-Glutamate + NADP+ + H2O <=> 2-Oxoglutarate + Ammonia + NADPH + H+ (R00248, EC 1.4.1.13, 1.4.1.3). Catalysed by glutamate dehydrogenase (NAD(P)+): JO40_01865; glutamate synthase (NADPH) small chain: JO40_03620.
L-Glutamate <=> L-threo-3-Methylaspartate. L-threo-3-Methylaspartate <=> L-Glutamate (R00262, EC 5.4.99.1). Catalysed by methylaspartate mutase sigma subunit: JO40_00630; methylaspartate mutase epsilon subunit: JO40_01080.
L-threo-3-Methylaspartate <=> Mesaconate. L-threo-3-Methylaspartate <=> Mesaconate + Ammonia (R03696, EC 4.3.1.2). Catalysed by methylaspartate ammonia-lyase: JO40_01075.
5'-Methylthioadenosine <=> 5-Methylthio-D-ribose. 5'-Methylthioadenosine + H2O <=> Adenine + 5-Methylthio-D-ribose (R01401, EC 3.2.2.9). Catalysed by adenosylhomocysteine nucleosidase: JO40_05295.
5-Methylthio-D-ribose <=> S-Methyl-5-thio-D-ribose 1-phosphate. ATP + 5-Methylthio-D-ribose <=> ADP + S-Methyl-5-thio-D-ribose 1-phosphate (R04143, EC 2.7.1.100). Catalysed by 5-methylthioribose kinase: JO40_07365.
S-Methyl-5-thio-D-ribose 1-phosphate <=> S-Methyl-5-thio-D-ribulose 1-phosphate (R04420, EC 5.3.1.23). Catalysed by methylthioribose-1-phosphate isomerase: JO40_10855.
L-Histidinol phosphate <=> L-Histidinol. L-Histidinol phosphate + H2O <=> L-Histidinol + Orthophosphate (R03013, EC 3.1.3.15). Catalysed by histidinol-phosphatase (PHP family): JO40_02170.
Hydroxypyruvate <=> D-Glycerate. D-Glycerate + NAD+ <=> Hydroxypyruvate + NADH + H+ (R01388, EC 1.1.1.29). Catalysed by glycerate dehydrogenase: JO40_11425.
D-Glycerate <=> 2-Phospho-D-glycerate. D-Glycerate + ATP <=> 2-Phospho-D-glycerate + ADP (R08572, EC 2.7.1.165). Catalysed by glycerate 2-kinase: JO40_05345.
alpha-D-Glucose 6-phosphate <=> beta-D-Glucose 6-phosphate (R02739, EC 5.3.1.9). Catalysed by glucose-6-phosphate isomerase: pgi.
L-Glutamate <=> L-Glutamyl-tRNA(Glu). tRNA(Glu) + L-Glutamate + ATP <=> L-Glutamyl-tRNA(Glu) + Diphosphate + AMP (R05578, EC 6.1.1.17). Catalysed by glutamyl-tRNA synthetase: JO40_05335.
2-Phosphoglycolate <=> Glycolate. 2-Phosphoglycolate + H2O <=> Glycolate + Orthophosphate (R01334, EC 3.1.3.18). Catalysed by phosphoglycolate phosphatase: JO40_06600.
Uridine <=> alpha-D-Ribose 1-phosphate. Uridine + Orthophosphate <=> Uracil + alpha-D-Ribose 1-phosphate (R01876, EC 2.4.2.2). Catalysed by pyrimidine-nucleoside phosphorylase: JO40_01440.
Guanosine <=> alpha-D-Ribose 1-phosphate. Guanosine + Orthophosphate <=> Guanine + alpha-D-Ribose 1-phosphate (R02147, EC 2.4.2.1). Catalysed by purine-nucleoside phosphorylase: JO40_04275.
Riboflavin <=> FMN. ATP + Riboflavin <=> ADP + FMN (R00549, EC 2.7.1.26). Catalysed by riboflavin kinase / FMN adenylyltransferase: JO40_01575, JO40_06255.
FMN <=> FAD. ATP + FMN <=> Diphosphate + FAD (R00161, EC 2.7.7.2). Catalysed by riboflavin kinase / FMN adenylyltransferase: JO40_01575, JO40_06255.
Adenylyl-[sulfur-carrier protein] <=> Thiocarboxy-[sulfur-carrier protein]. [Enzyme]-S-sulfanylcysteine + Adenylyl-[sulfur-carrier protein] + Reduced acceptor <=> AMP + Thiocarboxy-[sulfur-carrier protein] + [Enzyme]-cysteine + Acceptor (R07461, EC 2.8.1.4). Catalysed by tRNA uracil 4-sulfurtransferase: JO40_06710.
UDP-glucose <=> UDP-glucuronate. UDP-glucose + H2O + 2 NAD+ <=> UDP-glucuronate + 2 NADH + 2 H+ (R00286, EC 1.1.1.22). Catalysed by UDPglucose 6-dehydrogenase: JO40_09845.
Xylitol <=> D-Xylulose. Xylitol + NAD+ <=> D-Xylulose + NADH + H+ (R01896, EC 1.1.1.14). Catalysed by L-iditol 2-dehydrogenase: JO40_06245.
N-Succinyl-LL-2,6-diaminoheptanedioate <=> LL-2,6-Diaminoheptanedioate. N-Succinyl-LL-2,6-diaminoheptanedioate + H2O <=> Succinate + LL-2,6-Diaminoheptanedioate (R02734, EC 3.5.1.18). Catalysed by succinyl-diaminopimelate desuccinylase: JO40_06305.
L-Cystathionine <=> L-Homocysteine. L-Cystathionine + H2O <=> L-Homocysteine + Ammonia + Pyruvate (R01286, EC 4.4.1.13). Catalysed by cysteine-S-conjugate beta-lyase: JO40_08935, JO40_10845.
Nicotinate D-ribonucleotide <=> Deamino-NAD+. ATP + Nicotinate D-ribonucleotide <=> Diphosphate + Deamino-NAD+ (R03005, EC 2.7.7.18). Catalysed by nicotinate-nucleotide adenylyltransferase: JO40_10465.
Deamino-NAD+ <=> NAD+. ATP + Deamino-NAD+ + L-Glutamine + H2O <=> AMP + Diphosphate + NAD+ + L-Glutamate (R00257, EC 6.3.5.1). Catalysed by NAD+ synthase (glutamine-hydrolysing): JO40_09635.
L-Glutamate <=> N-Acetyl-L-glutamate. Acetyl-CoA + L-Glutamate <=> CoA + N-Acetyl-L-glutamate (R00259, EC 2.3.1.1). Catalysed by N-acetylglutamate synthase: JO40_06040.
Anthraniloyl-CoA <=> 2-Methylquinolin-4-ol. Anthraniloyl-CoA + 2 Malonyl-CoA <=> 2-Methylquinolin-4-ol + 3 CO2 + 3 CoA (R12049, EC 2.3.1.-). Catalysed by acyl carrier protein: JO40_00615.
Pantetheine 4'-phosphate <=> Dephospho-CoA. ATP + Pantetheine 4'-phosphate <=> Diphosphate + Dephospho-CoA (R03035, EC 2.7.7.3). Catalysed by pantetheine-phosphate adenylyltransferase: JO40_09515.
Acetate <=> Acetyl-CoA. ATP + Acetate + CoA <=> AMP + Diphosphate + Acetyl-CoA (R00235, EC 6.2.1.1). Catalysed by acetyl-CoA synthetase: JO40_05235.
2-Dehydro-3-deoxy-D-gluconate <=> 2-Dehydro-3-deoxy-6-phospho-D-gluconate. ATP + 2-Dehydro-3-deoxy-D-gluconate <=> ADP + 2-Dehydro-3-deoxy-6-phospho-D-gluconate (R01541, EC 2.7.1.45). Catalysed by 2-dehydro-3-deoxygluconokinase: JO40_04060.
Phosphoenolpyruvate <=> 3-Phosphonopyruvate (R00661, EC 5.4.2.9). Catalysed by phosphoenolpyruvate phosphomutase / 2-hydroxyethylphosphonate cytidylyltransferase: JO40_09715.
3-Phosphonopyruvate <=> Phosphonoacetaldehyde. 3-Phosphonopyruvate <=> Phosphonoacetaldehyde + CO2 (R04053, EC 4.1.1.82). Catalysed by phosphonopyruvate decarboxylase: JO40_09720.
2-Hydroxyethylphosphonate <=> Cytidine 5'-{[hydroxy(2-hydroxyethyl)phosphonoyl]phosphate}. 2-Hydroxyethylphosphonate + CTP <=> Cytidine 5'-{[hydroxy(2-hydroxyethyl)phosphonoyl]phosphate} + Diphosphate (R12498, EC 2.7.7.104). Catalysed by phosphoenolpyruvate phosphomutase / 2-hydroxyethylphosphonate cytidylyltransferase: JO40_09715.
Inosine <=> Hypoxanthine. Inosine + Orthophosphate <=> Hypoxanthine + alpha-D-Ribose 1-phosphate (R01863, EC 2.4.2.1). Catalysed by purine-nucleoside phosphorylase: JO40_04275.
Thiamin monophosphate <=> Thiamine. Thiamin monophosphate + H2O <=> Thiamine + Orthophosphate (R02135, EC 3.1.3.100). Catalysed by ribosome biogenesis GTPase / thiamine phosphate phosphatase: JO40_12185.
2-trans,6-trans-Farnesal <=> Farnesoic acid. 2-trans,6-trans-Farnesal + NAD+ + H2O <=> Farnesoic acid + NADH + H+ (R08146, EC 1.2.1.3). Catalysed by aldehyde dehydrogenase (NAD+): JO40_00990.
Carbamoyl phosphate <=> N-Carbamoyl-L-aspartate. Carbamoyl phosphate + L-Aspartate <=> Orthophosphate + N-Carbamoyl-L-aspartate (R01397, EC 2.1.3.2). Catalysed by aspartate carbamoyltransferase: pyrB (JO40_04330).
N-Carbamoyl-L-aspartate <=> (S)-Dihydroorotate. (S)-Dihydroorotate + H2O <=> N-Carbamoyl-L-aspartate (R01993, EC 3.5.2.3). Catalysed by dihydroorotase: JO40_01085.
(S)-Dihydroorotate <=> Orotate. (S)-Dihydroorotate + NAD+ <=> Orotate + H+ + NADH (R01869, EC 1.3.1.14). Catalysed by dihydroorotate dehydrogenase electron transfer subunit: JO40_07970.
Orotate + 5-Phospho-alpha-D-ribose 1-diphosphate <=> Orotidine 5'-phosphate. Orotidine 5'-phosphate + Diphosphate <=> Orotate + 5-Phospho-alpha-D-ribose 1-diphosphate (R01870, EC 2.4.2.10). Catalysed by orotate phosphoribosyltransferase: JO40_07985.
Orotidine 5'-phosphate <=> UMP. Orotidine 5'-phosphate <=> UMP + CO2 (R00965, EC 4.1.1.23). Catalysed by orotidine-5'-phosphate decarboxylase: JO40_01100.
Starch <=> Maltodextrin. Starch + n H2O <=> (n+1) Maltodextrin (R11261, EC 3.2.1.68). Catalysed by isoamylase: JO40_05275.
UDP-N-acetyl-alpha-D-glucosamine <=> UDP-N-acetyl-3-(1-carboxyvinyl)-D-glucosamine. Phosphoenolpyruvate + UDP-N-acetyl-alpha-D-glucosamine <=> UDP-N-acetyl-3-(1-carboxyvinyl)-D-glucosamine + Orthophosphate (R00660, EC 2.5.1.7). Catalysed by UDP-N-acetylglucosamine 1-carboxyvinyltransferase: JO40_02535.
UDP-N-acetyl-3-(1-carboxyvinyl)-D-glucosamine <=> UDP-N-acetylmuramate. UDP-N-acetylmuramate + NAD+ <=> UDP-N-acetyl-3-(1-carboxyvinyl)-D-glucosamine + NADH + H+ (R03191, EC 1.3.1.98). Catalysed by UDP-N-acetylmuramate dehydrogenase: JO40_04975.
UDP-N-acetyl-3-(1-carboxyvinyl)-D-glucosamine <=> UDP-N-acetylmuramate. UDP-N-acetylmuramate + NADP+ <=> UDP-N-acetyl-3-(1-carboxyvinyl)-D-glucosamine + NADPH + H+ (R03192, EC 1.3.1.98). Catalysed by UDP-N-acetylmuramate dehydrogenase: JO40_04975.
Carbamoyl phosphate <=> L-Citrulline. Carbamoyl phosphate + L-Ornithine <=> Orthophosphate + L-Citrulline (R01398, EC 2.1.3.3). Catalysed by ornithine carbamoyltransferase: JO40_00900.
O-Phospho-L-homoserine <=> L-Threonine. O-Phospho-L-homoserine + H2O <=> L-Threonine + Orthophosphate (R01466, EC 4.2.3.1). Catalysed by threonine synthase: JO40_01655, JO40_03505.
Dephospho-CoA <=> CoA. ATP + Dephospho-CoA <=> ADP + CoA (R00130, EC 2.7.1.24). Catalysed by dephospho-CoA kinase: JO40_11505.
D-Altronate <=> 2-Dehydro-3-deoxy-D-gluconate. D-Altronate <=> 2-Dehydro-3-deoxy-D-gluconate + H2O (R01540, EC 4.2.1.7). Catalysed by altronate dehydratase small subunit: JO40_11135; altronate dehydratase large subunit: JO40_11140.
L-Serine <=> Pyruvate. L-Serine <=> Pyruvate + Ammonia (R00220, EC 4.3.1.17). Catalysed by L-serine dehydratase: JO40_11760, JO40_11765.
3-Aminopropanal <=> beta-Alanine. 3-Aminopropanal + NAD+ + H2O <=> beta-Alanine + NADH + H+ (R00904, EC 1.2.1.3). Catalysed by aldehyde dehydrogenase (NAD+): JO40_00990.
Decaprenol phosphate + UDP-N-acetyl-D-glucosamine <=> GlcNAc-pyrophosphoryldecaprenol. UDP-N-acetyl-D-glucosamine + Decaprenol phosphate <=> UMP + GlcNAc-pyrophosphoryldecaprenol (R12075, EC 2.7.8.35). Catalysed by UDP-GlcNAc:undecaprenyl-phosphate/decaprenyl-phosphate GlcNAc-1-phosphate transferase: JO40_03475.
N4-Acetylaminobutanal <=> 4-Acetamidobutanoate. N4-Acetylaminobutanal + NAD+ + H2O <=> 4-Acetamidobutanoate + NADH + H+ (R05050, EC 1.2.1.3). Catalysed by aldehyde dehydrogenase (NAD+): JO40_00990.
1-Acyl-sn-glycerol 3-phosphate <=> Phosphatidate. Phosphatidate + CoA <=> 1-Acyl-sn-glycerol 3-phosphate + Acyl-CoA (R02241, EC 2.3.1.51). Catalysed by 1-acyl-sn-glycerol-3-phosphate acyltransferase: JO40_09175.
2,5-Dioxopentanoate <=> 2-Oxoglutarate. 2,5-Dioxopentanoate + NADP+ + H2O <=> 2-Oxoglutarate + NADPH + H+ (R00264, EC 1.2.1.3). Catalysed by aldehyde dehydrogenase (NAD+): JO40_00990.
Chorismate <=> Prephenate (R01715, EC 5.4.99.5). Catalysed by chorismate mutase: JO40_11795.
alpha-D-Glucose 6-phosphate <=> D-Glucose 1-phosphate. D-Glucose 1-phosphate <=> alpha-D-Glucose 6-phosphate (R00959, EC 5.4.2.2). Catalysed by phosphoglucomutase: JO40_06900, JO40_12320.
Phosphatidate <=> CDP-diacylglycerol. CTP + Phosphatidate <=> Diphosphate + CDP-diacylglycerol (R01799, EC 2.7.7.41). Catalysed by phosphatidate cytidylyltransferase: JO40_00060.
D-Mannose <=> D-Mannose 6-phosphate. ATP + D-Mannose <=> ADP + D-Mannose 6-phosphate (R01326, EC 2.7.1.1). Catalysed by hexokinase: JO40_00255.
L-Ornithine <=> Putrescine. L-Ornithine <=> Putrescine + CO2 (R00670, EC 4.1.1.17). Catalysed by ornithine decarboxylase: JO40_08650.
Betaine aldehyde <=> Betaine. Betaine aldehyde + NAD+ + H2O <=> Betaine + NADH + 2 H+ (R02565, EC 1.2.1.8). Catalysed by betaine-aldehyde dehydrogenase: JO40_06215.
Betaine aldehyde <=> Betaine. Betaine aldehyde + NADP+ + H2O <=> Betaine + NADPH + 2 H+ (R02566, EC 1.2.1.8). Catalysed by betaine-aldehyde dehydrogenase: JO40_06215.
UDP-N-acetyl-alpha-D-glucosamine <=> UDP-N-acetyl-D-mannosamine (R00420, EC 5.1.3.14). Catalysed by UDP-N-acetylglucosamine 2-epimerase (non-hydrolysing): JO40_09780.
Hexadecanoic acid <=> Palmitoyl-CoA. ATP + Hexadecanoic acid + CoA <=> AMP + Palmitoyl-CoA + Diphosphate (R01280, EC 6.2.1.3). Catalysed by long-chain-fatty-acid---CoA ligase: JO40_01410, JO40_06995, JO40_10540.
D-Ribose 5-phosphate <=> 5-Phospho-alpha-D-ribose 1-diphosphate. ATP + D-Ribose 5-phosphate <=> AMP + 5-Phospho-alpha-D-ribose 1-diphosphate (R01049, EC 2.7.6.1). Catalysed by ribose-phosphate pyrophosphokinase: JO40_04205.
D-Ribose 5-phosphate + D-Glyceraldehyde 3-phosphate + L-Glutamine <=> Pyridoxal phosphate. D-Ribose 5-phosphate + D-Glyceraldehyde 3-phosphate + L-Glutamine <=> Pyridoxal phosphate + L-Glutamate + 3 H2O + Orthophosphate (R10089, EC 4.3.3.6). Catalysed by pyridoxal 5'-phosphate synthase pdxS subunit: JO40_04765.
2-Oxoadipate <=> Glutaryl-CoA. 2-Oxoadipate + CoA + NAD+ <=> Glutaryl-CoA + CO2 + NADH + H+ (R01933, EC 1.2.1.-). Catalysed by dihydrolipoyl dehydrogenase: JO40_11460.
Malonyl-[acyl-carrier protein] + Hexadecanoyl-[acp] <=> 3-Oxostearoyl-[acp]. Hexadecanoyl-[acp] + Malonyl-[acyl-carrier protein] <=> 3-Oxostearoyl-[acp] + Acyl-carrier protein + CO2 (R07762, EC 2.3.1.179). Catalysed by 3-oxoacyl-[acyl-carrier-protein] synthase II: JO40_05240.
3-Oxostearoyl-[acp] <=> (3R)-3-Hydroxyoctadecanoyl-[acyl-carrier protein]. 3-Oxostearoyl-[acp] + NADPH + H+ <=> (3R)-3-Hydroxyoctadecanoyl-[acyl-carrier protein] + NADP+ (R07763, EC 1.1.1.100). Catalysed by 3-oxoacyl-[acyl-carrier protein] reductase: JO40_02730.
(3R)-3-Hydroxyoctadecanoyl-[acyl-carrier protein] <=> (2E)-Octadecenoyl-[acp]. (3R)-3-Hydroxyoctadecanoyl-[acyl-carrier protein] <=> (2E)-Octadecenoyl-[acp] + H2O (R07764, EC 2.3.1.-, 4.2.1.-). Catalysed by 3-hydroxyacyl-[acyl-carrier-protein] dehydratase: JO40_08165.
Octanoic acid <=> [Lipoyl-carrier protein E2]-N6-octanoyl-L-lysine. ATP + Octanoic acid + Lipoyl-carrier protein E2 <=> [Lipoyl-carrier protein E2]-N6-octanoyl-L-lysine + AMP + Diphosphate (R12429, EC 6.3.1.20). Catalysed by lipoate---protein ligase: JO40_03390.
CoA <=> Acyl-carrier protein. CoA + Apo-[acyl-carrier protein] <=> Adenosine 3',5'-bisphosphate + Acyl-carrier protein (R01625, EC 2.7.8.7). Catalysed by holo-[acyl-carrier protein] synthase: JO40_08795.
Crotonoyl-CoA <=> Butanoyl-CoA. Butanoyl-CoA + NAD+ <=> Crotonoyl-CoA + NADH + H+ (R01171, EC 1.3.1.44). Catalysed by enoyl-[acyl-carrier protein] reductase / trans-2-enoyl-CoA reductase (NAD+): JO40_02745.
Propanoyl-CoA <=> Propanoyl phosphate. Propanoyl-CoA + Orthophosphate <=> Propanoyl phosphate + CoA (R00921, EC 2.3.1.8). Catalysed by phosphate acetyltransferase: JO40_03290.
Fumarate <=> L-Aspartate. L-Aspartate <=> Fumarate + Ammonia (R00490, EC 4.3.1.1). Catalysed by aspartate ammonia-lyase: aspA (JO40_09155).
L-Glutamate <=> L-Glutamine. L-Glutamine + H2O <=> L-Glutamate + Ammonia (R00256, EC 3.5.1.2). Catalysed by phosphoribosylformylglycinamidine synthase subunit PurQ / glutaminase: JO40_09660.
L-Glutamate <=> D-Glutamate (R00260, EC 5.1.1.3). Catalysed by glutamate racemase: JO40_12190.
2-Oxoglutarate <=> L-Glutamate. 2 L-Glutamate + NADP+ <=> L-Glutamine + 2-Oxoglutarate + NADPH + H+ (R00114, EC 1.4.1.13). Catalysed by glutamate synthase (NADPH) small chain: JO40_03620.
2-Oxoglutarate <=> L-Glutamate. L-Glutamate + NAD+ + H2O <=> 2-Oxoglutarate + Ammonia + NADH + H+ (R00243, EC 1.4.1.3). Catalysed by glutamate dehydrogenase (NAD(P)+): JO40_01865.
Pyridoxine <=> Pyridoxine phosphate. ATP + Pyridoxine <=> ADP + Pyridoxine phosphate (R01909, EC 2.7.1.35). Catalysed by pyridoxine kinase: JO40_07380.
Glycine <=> L-2-Amino-3-oxobutanoic acid. Acetyl-CoA + Glycine <=> CoA + L-2-Amino-3-oxobutanoic acid (R00371, EC 2.3.1.29). Catalysed by glycine C-acetyltransferase: JO40_01610.
Glycine <=> L-Threonine. L-Threonine <=> Glycine + Acetaldehyde (R00751, EC 4.1.2.48). Catalysed by threonine aldolase: JO40_03870.
Ammonia <=> Hydroxylamine. Ammonia + NAD+ + H2O <=> Hydroxylamine + NADH + H+ (R00143, EC 1.7.99.1). Catalysed by hydroxylamine reductase: JO40_05215.
Ammonia <=> Carbamoyl phosphate. ATP + Ammonia + HCO3- <=> ADP + Carbamoyl phosphate + H2O (R00150, EC 2.7.2.2). Catalysed by carbamate kinase: JO40_01455.
Acetate <=> Acetyl adenylate. ATP + Acetate <=> Diphosphate + Acetyl adenylate (R00316, EC 6.2.1.1). Catalysed by acetyl-CoA synthetase: JO40_05235.
Acetyl adenylate <=> Acetyl-CoA. Acetyl adenylate + CoA <=> AMP + Acetyl-CoA (R00236, EC 6.2.1.1). Catalysed by acetyl-CoA synthetase: JO40_05235.
Acetaldehyde <=> Acetate. Acetaldehyde + NAD+ + H2O <=> Acetate + NADH + H+ (R00710, EC 1.2.1.3). Catalysed by aldehyde dehydrogenase (NAD+): JO40_00990.
Acetyl phosphate <=> Acetate. Acetyl phosphate + H2O <=> Acetate + Orthophosphate (R00317, EC 3.6.1.7). Catalysed by acylphosphatase: JO40_02165.
Pyruvate <=> (S)-Lactate. (S)-Lactate + NAD+ <=> Pyruvate + NADH + H+ (R00703, EC 1.1.1.27). Catalysed by L-lactate dehydrogenase: JO40_07225.
Pyruvate <=> L-Cysteine. L-Cysteine + H2O <=> Hydrogen sulfide + Pyruvate + Ammonia (R00782, EC 4.4.1.13). Catalysed by cysteine-S-conjugate beta-lyase: JO40_08935, JO40_10845.
L-Cystine <=> Thiocysteine. L-Cystine + H2O <=> Pyruvate + Ammonia + Thiocysteine (R02408, EC 4.4.1.13). Catalysed by cysteine-S-conjugate beta-lyase: JO40_08935, JO40_10845.
D-Alanine <=> D-Alanyl-D-alanine. ATP + 2 D-Alanine <=> ADP + Orthophosphate + D-Alanyl-D-alanine (R01150, EC 6.3.2.4). Catalysed by D-alanine-D-alanine ligase: JO40_13180.
L-Cysteine + [Enzyme]-cysteine <=> [Enzyme]-S-sulfanylcysteine. [Enzyme]-cysteine + L-Cysteine <=> [Enzyme]-S-sulfanylcysteine + L-Alanine (R07460, EC 2.8.1.7). Catalysed by cysteine desulfurase: JO40_05285.
Phosphoenolpyruvate <=> Pyruvate. Nucleoside triphosphate + Pyruvate <=> NDP + Phosphoenolpyruvate (R02320, EC 2.7.1.40). Catalysed by pyruvate kinase: JO40_02070.
L-Threonine O-3-phosphate <=> D-1-Aminopropan-2-ol O-phosphate. L-Threonine O-3-phosphate <=> D-1-Aminopropan-2-ol O-phosphate + CO2 (R06530, EC 4.1.1.81). Catalysed by threonine-phosphate decarboxylase: JO40_05820.
Glyoxylate <=> Glycolate. Glycolate + NAD+ <=> Glyoxylate + NADH + H+ (R00717, EC 1.1.1.29). Catalysed by glycerate dehydrogenase: JO40_11425.
2-Oxoglutarate <=> Succinyl-CoA. 2-Oxoglutarate + CoA + NAD+ <=> Succinyl-CoA + CO2 + NADH + H+ (R08549, EC 1.2.1.105). Catalysed by dihydrolipoyl dehydrogenase: JO40_11460.
D-Glutamate <=> D-Glutamine. D-Glutamine + H2O <=> D-Glutamate + Ammonia (R01579, EC 3.5.1.2). Catalysed by phosphoribosylformylglycinamidine synthase subunit PurQ / glutaminase: JO40_09660.
(S)-3-Hydroxyisobutyrate <=> (S)-Methylmalonate semialdehyde. (S)-3-Hydroxyisobutyrate + NAD+ <=> (S)-Methylmalonate semialdehyde + NADH + H+ (R05066, EC 1.1.1.31). Catalysed by 3-hydroxyisobutyrate dehydrogenase: JO40_07980.
(S)-Methylmalonate semialdehyde <=> Methylmalonate. (S)-Methylmalonate semialdehyde + NAD+ + H2O <=> Methylmalonate + NADH + H+ (R03869, EC 1.2.1.3). Catalysed by aldehyde dehydrogenase (NAD+): JO40_00990.
D-Fructose 6-phosphate <=> D-Fructose 1,6-bisphosphate. Diphosphate + D-Fructose 6-phosphate <=> Orthophosphate + D-Fructose 1,6-bisphosphate (R00764, EC 2.7.1.90). Catalysed by diphosphate-dependent phosphofructokinase: JO40_11255.
GDP <=> GTP. GTP + Pyruvate <=> GDP + Phosphoenolpyruvate (R00430, EC 2.7.1.40). Catalysed by pyruvate kinase: JO40_02070.
GTP <=> 3',5'-Cyclic GMP. GTP <=> 3',5'-Cyclic GMP + Diphosphate (R00434, EC 4.6.1.1). Catalysed by adenylate cyclase: JO40_06375, JO40_06935, JO40_09200.
Xanthosine <=> Xanthine. Xanthosine + Orthophosphate <=> Xanthine + alpha-D-Ribose 1-phosphate (R02297, EC 2.4.2.1). Catalysed by purine-nucleoside phosphorylase: JO40_04275.
dGTP <=> dGMP. dGTP + H2O <=> dGMP + Diphosphate (R01855, EC 3.6.1.-). Catalysed by XTP/dITP diphosphohydrolase: JO40_07530.
Deoxyguanosine <=> Guanine. Deoxyguanosine + Orthophosphate <=> Guanine + 2-Deoxy-D-ribose 1-phosphate (R01969, EC 2.4.2.1). Catalysed by purine-nucleoside phosphorylase: JO40_04275.
GTP <=> dGTP. GTP + Formate <=> dGTP + CO2 + H2O (R11633, EC 1.1.98.6). Catalysed by ribonucleoside-triphosphate reductase (formate): JO40_12025.
Tetrahydrofolate <=> Folinic acid. Folinic acid + L-Glutamate <=> Tetrahydrofolate + N-Formyl-L-glutamate (R03189, EC 2.1.2.5). Catalysed by glutamate formiminotransferase / 5-formyltetrahydrofolate cyclo-ligase: JO40_03990.

The pathway described above: Metabolic pathways - Treponema putidum
KEGG pathway tpk01100
